2702.446 (emmamglass/bacterialvaginosis_interactions): Alanine, aspartate and glutamate metabolism
Organism: Gardnerella vaginalis
12 reactions and 17 genes.
The model file names no subsystems; reactions are grouped by the subsystem or pathway that their identifiers have in BiGG, VMH, KEGG or MetaCyc, so a group may be only a fragment of its pathway.
The model names genes by KEGG entries, such as gva:HMPREF0424_0674. These are probably homologs, not this organism's own genes.

1. ARGSS, EC 6.3.4.5
   L-Aspartate + Citrulline + ATP -> AMP + L-Argininosuccinate + PPi + 2 H+  (cytosol)
   Genes: gva:HMPREF0424_0674

2. 2-(Nomega-L-arginino)succinate arginine-lyase (fumarate-forming), EC 4.3.2.1
   L-Argininosuccinate <-> L-Arginine + Fumarate  (cytosol)
   Genes: cbol:CGC65_22565 or gva:HMPREF0424_0675

3. GLUN, EC 3.5.1.2, 3.5.1.38, 6.3.5.4
   H2O + L-Glutamine -> NH3 + L-Glutamate  (cytosol)
   Genes: gva:HMPREF0424_0918 or gva:HMPREF0424_0917 or haxi:HAALTHF_04080n

4. ALT, EC 2.6.1.2
   2-Oxoglutarate + L-Alanine <-> Pyruvate + L-Glutamate  (cytosol)
   Genes: gva:HMPREF0424_1311 or gva:HMPREF0424_0819

5. GOGAT, EC 1.4.1.13
   NADP + 2 L-Glutamate <-> NADPH + 2-Oxoglutarate + L-Glutamine + H+  (cytosol)
   Genes: mcg:GL4_3123 or dms:E8L03_11935

6. Glutamate Dehydrogenase 2, EC 1.4.1.3, 1.4.1.4
   H2O + NADP + L-Glutamate <-> NADPH + NH3 + 2-Oxoglutarate + H+  (cytosol)
   Genes: mcg:GL4_3123 or dms:E8L03_11935

7. 2-oxoglutarate-glutamate aminotransferase, EC 2.6.1.1
   2-Oxoglutarate + L-Aspartate <-> L-Glutamate + Oxaloacetate  (cytosol)
   Genes: gva:HMPREF0424_1220

8. Glutamate-Ammonia Ligase, EC 6.3.1.2
   ATP + NH3 + L-Glutamate -> ADP + Phosphate + L-Glutamine + H+  (cytosol)
   Genes: gva:HMPREF0424_1112 or gva:HMPREF0424_1140

9. Glucosamine--Fructose-6-Phosphate Aminotransferase (Isomerizing), EC 2.6.1.16
   L-Glutamine + D-fructose-6-phosphate <-> L-Glutamate + D-Glucosamine phosphate  (cytosol)
   Genes: gva:HMPREF0424_1065

10. AS, EC 6.3.5.4
   H2O + ATP + L-Aspartate + L-Glutamine -> PPi + AMP + L-Glutamate + 2 H+ + L-Asparagine  (cytosol)
   Genes: gva:HMPREF0424_0474

11. ASNN, EC 3.5.1.1, 3.5.1.38
   L-Asparagine + H2O -> NH3 + L-Aspartate  (cytosol)
   Genes: frc:KX01_641

12. Aspartate Racemase, EC 5.1.1.13
   L-Aspartate <-> D-Aspartate  (cytosol)
   Genes: gva:HMPREF0424_0465

Genes: gva:HMPREF0424_0674, gva:HMPREF0424_0918, gva:HMPREF0424_0917, haxi:HAALTHF_04080n, gva:HMPREF0424_1311, gva:HMPREF0424_0819, mcg:GL4_3123, dms:E8L03_11935, gva:HMPREF0424_0465, cbol:CGC65_22565, gva:HMPREF0424_0675, gva:HMPREF0424_1220, gva:HMPREF0424_1112, gva:HMPREF0424_1140, gva:HMPREF0424_1065, frc:KX01_641, gva:HMPREF0424_0474